One subsystem of Brevundimonas-naejangsanensis (paromita98/RECONSTRUCTION-OF-GENOME-SCALE-METABOLIC-MODEL), a genome-scale metabolic model of Brevundimonas naejangsanensis: 6 reactions and 1 gene.

1. lactoyl-CoA:propanoate CoA-transferase, EC 2.8.3.1
   Propionate + Lactoyl-CoA <=> H+ + L-Lactate + Propionyl-CoA  (cytosol)

2. Acetyl-CoA:propanoate CoA-transferase, EC 2.8.3.1
   Acetyl-CoA + Propionate <=> Acetate + Propionyl-CoA  (cytosol)

3. rxn03798, EC 2.8.3.1
   Acetate + Lactoyl-CoA <=> H+ + L-Lactate + Acetyl-CoA  (cytosol)

4. Propane-1,2-diol:NADP+ oxidoreductase, EC 1.1.1.55
   NADP + 1,2-Propanediol <=> H+ + NADPH + L-Lactaldehyde  (cytosol)
   Genes: NZ_CP032707_1_615035_616051

5. Propane-1,2-diol:NAD+ 1-oxidoreductase, EC 1.1.1.55
   NADP + (2S)-propane-1,2-diol <=> H+ + NADPH + L-Lactaldehyde  (cytosol)
   Genes: NZ_CP032707_1_615035_616051

6. Propane-1,2-diol:NAD+ 1-oxidoreductase, EC 1.1.1.55
   NADP + 1,2-Propanediol <=> H+ + NADPH + Lactaldehyde  (cytosol)
   Genes: NZ_CP032707_1_615035_616051

Subsystem: 1,2-propanediol biosynthesis from lactate (engineered)